# Bacterial chemotaxis - Bordetella pertussis Tohama I
KEGG pathway bpe02030
Organism: Bordetella pertussis Tohama I (Prokaryotes > Bacteria > Betaproteobacteria > Bordetella)
Derived from the reference map by orthology, which does not show that the pathway is active here.
Class: Cellular Processes > Cell motility

## Interactions and regulation (reference wiring, genes placed by orthology)
  cheA activates cheY and cheB by phosphorylation.
  cheB activates and inhibits tsr/tar/BP1591 [mcp] by demethylation.
  tsr/tar/BP1591 [mcp] activates the complex of cheW + cheA.
  cheY acts indirectly on the complex of fliN + fliM + fliG.
  The complex of fliN + fliM + fliG acts indirectly on the complex of motA + motB.
  BP3834 [cheD] activates tsr/tar/BP1591 [mcp].
  cheZ inhibits cheY by dephosphorylation.
  fliN inhibits cheY by dephosphorylation.
  Serine activates tsr/tar.
  tsr/tar activates the complex of cheW + cheA.

## Genes
  BP1591: methyl-accepting chemotaxis protein [K03406]
  tsr (BP1030): methyl-accepting chemotaxis protein I [K05874]
  tar (BP1385): methyl-accepting chemotaxis protein II [K05874]
  tsr (BP1384): methyl-accepting chemotaxis protein I [K05874]
  cheA (BP1028): chemotaxis protein CheA [K03407; EC 2.7.13.3]
  cheW (BP1029): chemotaxis protein CheW [K03408]
  cheY (BP1033): chemotaxis protein CheY [K03413]
  cheZ (BP1034): chemotaxis protein CheZ [K03414]
  cheB (BP1032): protein-glutamate methylesterase [K03412; EC 3.1.1.61, 3.5.1.44]
  BP3834: conserved hypothetical protein [K03411; EC 3.5.1.44]
  fliG (BP1402): flagellar motor switch protein FliG [K02410]
  fliM (BP1394): flagellar motor switch protein FliM [K02416]
  fliN (BP1393): flagellar motor switch protein FliN [K02417]
  motA (BP1024): chemotaxis protein MotA [K02556]
  motB (BP1025): chemotaxis protein MotB [K02557]
